Path2Models BMID000000142744: genome-scale metabolic model of Mesotoga prima MesG1.Ag.4.2
Generated automatically from KEGG and MetaCyc with the SuBliMinaL Toolbox for the Path2Models project (PMID 24180668). The file also holds 730 placeholder transport steps without genes, one for each metabolite, which are not listed.

The model has 651 reactions, 1402 metabolites and 383 genes. Metabolites by compartment: intracellular 685, extracellular 684, biomass 33.
The model assigns no subsystems; reactions are grouped by the KEGG pathway of their KEGG reaction, so a group may be only a fragment of its pathway. Arrows are two-way because the pipeline did not curate directions.

Subsystems (reactions, genes):
- Purine metabolism: 68, 45
- Pyrimidine metabolism: 60, 42
- Fatty acid biosynthesis: 41, 6
- Arginine and proline metabolism: 32, 24
- Glycolysis / Gluconeogenesis: 30, 33
- Amino sugar and nucleotide sugar metabolism: 27, 25
- Pyruvate metabolism: 26, 29
- Methane metabolism: 24, 30
- Aminoacyl-tRNA biosynthesis: 24, 26
- Glycine, serine and threonine metabolism: 23, 24
- Cysteine and methionine metabolism: 23, 18
- Phenylalanine, tyrosine and tryptophan biosynthesis: 23, 13
- One carbon pool by folate: 21, 9
- Galactose metabolism: 20, 16
- Pentose phosphate pathway: 19, 22
- Alanine, aspartate and glutamate metabolism: 18, 17
- Carbon fixation in photosynthetic organisms: 17, 17
- Starch and sucrose metabolism: 16, 17
- Carbon fixation pathways in prokaryotes: 16, 33
- Fructose and mannose metabolism: 15, 20
- Folate biosynthesis: 15, 7
- Citrate cycle (TCA cycle): 14, 18
- Lysine biosynthesis: 14, 14
- Peptidoglycan biosynthesis: 14, 11
- Valine, leucine and isoleucine degradation: 13, 16
- Terpenoid backbone biosynthesis: 13, 11
- Glyoxylate and dicarboxylate metabolism: 12, 12
- Nicotinate and nicotinamide metabolism: 12, 10
- Pantothenate and CoA biosynthesis: 10, 7
- Cyanoamino acid metabolism: 10, 8
- Glycerophospholipid metabolism: 10, 10
- Porphyrin and chlorophyll metabolism: 10, 8
- Pentose and glucuronate interconversions: 8, 9
- Propanoate metabolism: 8, 9
- Glutathione metabolism: 8, 4
- Reactions with no subsystem: 8, 17
- Glycerolipid metabolism: 8, 9
- Thiamine metabolism: 8, 6
- Biotin metabolism: 8, 4
- Butanoate metabolism: 7, 6
- Nitrogen metabolism: 7, 9
- Valine, leucine and isoleucine biosynthesis: 7, 1
- Selenocompound metabolism: 7, 5
- D-Glutamine and D-glutamate metabolism: 6, 9
- Histidine metabolism: 6, 5
- Phenylalanine metabolism: 6, 4
- Lipoic acid metabolism: 6, 3
- Inositol phosphate metabolism: 5, 3
- Biosynthesis of unsaturated fatty acids: 5, 4
- Taurine and hypotaurine metabolism: 4, 8
- Aminobenzoate degradation: 4, 6
- Tryptophan metabolism: 3, 3
- Glucosinolate biosynthesis: 3, 1
- Tyrosine metabolism: 3, 2
- D-Arginine and D-ornithine metabolism: 3, 1
- D-Alanine metabolism: 3, 4
- Arachidonic acid metabolism: 3, 2
- Riboflavin metabolism: 3, 1
- Vitamin B6 metabolism: 3, 5
- Fatty acid degradation: 2, 1
- Lysine degradation: 2, 2
- beta-Alanine metabolism: 2, 2
- Sulfur metabolism: 2, 3
- Tropane, piperidine and pyridine alkaloid biosynthesis: 2, 2
- Styrene degradation: 2, 1
- Novobiocin biosynthesis: 2, 3
- Isoquinoline alkaloid biosynthesis: 2, 2
- Streptomycin biosynthesis: 2, 3
- Lipopolysaccharide biosynthesis: 2, 1
- Sphingolipid metabolism: 2, 4
- Atrazine degradation: 2, 1
- Primary bile acid biosynthesis: 2, 1
- Glycosaminoglycan degradation: 2, 1
- Fatty acid elongation: 1, 1
- Synthesis and degradation of ketone bodies: 1, 1
- Benzoate degradation: 1, 1
- Ubiquinone and other terpenoid-quinone biosynthesis: 1, 2
- Butirosin and neomycin biosynthesis: 1, 2
- Carotenoid biosynthesis: 1, 1
- Zeatin biosynthesis: 1, 1
- Phenylpropanoid biosynthesis: 1, 2
- Penicillin and cephalosporin biosynthesis: 1, 1
- Biosynthesis of ansamycins: 1, 1
- Nitrotoluene degradation: 1, 3

Biomass reaction BIOMASS_REACTION: glycine + L-tyrosine zwitterion + L-aspartate(1-) + L-lysinium(1+) + L-threonine zwitterion + L-isoleucine zwitterion + L-leucine zwitterion + L-valine zwitterion + L-argininium(1+) + L-asparagine zwitterion + glutamate(1-) + L-glutamine zwitterion + L-proline + L-histidine zwitterion + L-alanine zwitterion + L-serine + L-cysteine zwitterion + L-methionine zwitterion + L-phenylalanine + L-tryptophan zwitterion + AMP + GMP(3-) + CMP + UMP(2-) + dAMP + dGMP(2-) + dCMP(2-) + dTMP + glycogen + ATP => ADP + phosphate + biomass